Pathway: Metabolic pathways - Lysobacter arenosi (part 2 of 7)
KEGG pathway lare01100
Organism: Lysobacter arenosi (Prokaryotes > Bacteria > other Gammaproteobacteria > Lysobacter)
Projected from a reference pathway through KEGG orthologs, so not all of it need apply to this organism.
Only part of this genome's gene assignments is listed here.

Pimeloyl-ACP biosynthesis, BioC-BioH pathway, malonyl-ACP => pimeloyl-ACP (module M00572, complete in this genome):
1) Malonyl-[acyl-carrier protein] <=> Malonyl-[acp] methyl ester. S-Adenosyl-L-methionine + Malonyl-[acyl-carrier protein] <=> S-Adenosyl-L-homocysteine + Malonyl-[acp] methyl ester (R09543, EC 2.1.1.197). Catalysed by malonyl-CoA O-methyltransferase: bioC (HIV01_013490).
2) Malonyl-[acp] methyl ester <=> 3-Ketoglutaryl-[acp] methyl ester. Malonyl-[acp] methyl ester + Malonyl-[acyl-carrier protein] <=> 3-Ketoglutaryl-[acp] methyl ester + CO2 + Acyl-carrier protein (R10115, EC 2.3.1.179, 2.3.1.41). Catalysed by 3-oxoacyl-[acyl-carrier-protein] synthase I: fabB, HIV01_012800; 3-oxoacyl-[acyl-carrier-protein] synthase II: fabF.
3) 3-Ketoglutaryl-[acp] methyl ester <=> 3-Hydroxyglutaryl-[acp] methyl ester. 3-Ketoglutaryl-[acp] methyl ester + NADPH + H+ <=> 3-Hydroxyglutaryl-[acp] methyl ester + NADP+ (R10116, EC 1.1.1.100). Catalysed by 3-oxoacyl-[acyl-carrier protein] reductase: fabG, HIV01_004060, HIV01_004700, HIV01_010800, HIV01_015750.
4) 3-Hydroxyglutaryl-[acp] methyl ester <=> Enoylglutaryl-[acp] methyl ester. 3-Hydroxyglutaryl-[acp] methyl ester <=> Enoylglutaryl-[acp] methyl ester + H2O (R10117, EC 4.2.1.59). Catalysed by 3-hydroxyacyl-[acyl-carrier-protein] dehydratase: fabZ.
5) Enoylglutaryl-[acp] methyl ester <=> Glutaryl-[acp] methyl ester. Enoylglutaryl-[acp] methyl ester + NADPH + H+ <=> Glutaryl-[acp] methyl ester + NADP+ (R10118, EC 1.3.1.10). Catalysed by enoyl-[acyl-carrier protein] reductase I: HIV01_001805.
6) Glutaryl-[acp] methyl ester <=> 3-Ketopimeloyl-[acp] methyl ester. Glutaryl-[acp] methyl ester + Malonyl-[acyl-carrier protein] <=> 3-Ketopimeloyl-[acp] methyl ester + CO2 + Acyl-carrier protein (R10119, EC 2.3.1.179, 2.3.1.41). Catalysed by 3-oxoacyl-[acyl-carrier-protein] synthase I: fabB, HIV01_012800; 3-oxoacyl-[acyl-carrier-protein] synthase II: fabF.
7) 3-Ketopimeloyl-[acp] methyl ester <=> 3-Hydroxypimeloyl-[acp] methyl ester. 3-Ketopimeloyl-[acp] methyl ester + NADPH + H+ <=> 3-Hydroxypimeloyl-[acp] methyl ester + NADP+ (R10120, EC 1.1.1.100). Catalysed by 3-oxoacyl-[acyl-carrier protein] reductase: fabG, HIV01_004060, HIV01_004700, HIV01_010800, HIV01_015750.
8) 3-Hydroxypimeloyl-[acp] methyl ester <=> Enoylpimeloyl-[acp] methyl ester. 3-Hydroxypimeloyl-[acp] methyl ester <=> Enoylpimeloyl-[acp] methyl ester + H2O (R10121, EC 4.2.1.59). Catalysed by 3-hydroxyacyl-[acyl-carrier-protein] dehydratase: fabZ.
9) Enoylpimeloyl-[acp] methyl ester <=> Pimeloyl-[acyl-carrier protein] methyl ester. Enoylpimeloyl-[acp] methyl ester + NADPH + H+ <=> Pimeloyl-[acyl-carrier protein] methyl ester + NADP+ (R10122, EC 1.3.1.10). Catalysed by enoyl-[acyl-carrier protein] reductase I: HIV01_001805.
10) Pimeloyl-[acyl-carrier protein] methyl ester <=> Pimeloyl-[acyl-carrier protein]. Pimeloyl-[acyl-carrier protein] methyl ester + H2O <=> Pimeloyl-[acyl-carrier protein] + Methanol (R09725, EC 3.1.1.85). Catalysed by pimeloyl-[acyl-carrier protein] methyl ester esterase: bioH (HIV01_013495).

Riboflavin biosynthesis, plants and bacteria, GTP => riboflavin/FMN/FAD (module M00125, complete in this genome):
1) GTP <=> 2,5-Diamino-6-(5-phospho-D-ribosylamino)pyrimidin-4(3H)-one. GTP + 4 H2O <=> Formate + 2,5-Diamino-6-(5-phospho-D-ribosylamino)pyrimidin-4(3H)-one + 2 Orthophosphate (R00425, EC 3.5.4.25). Catalysed by 3,4-dihydroxy 2-butanone 4-phosphate synthase / GTP cyclohydrolase II: ribB (HIV01_010035).
2) 2,5-Diamino-6-(5-phospho-D-ribosylamino)pyrimidin-4(3H)-one <=> 5-Amino-6-(5'-phosphoribosylamino)uracil. 2,5-Diamino-6-(5-phospho-D-ribosylamino)pyrimidin-4(3H)-one + H2O <=> 5-Amino-6-(5'-phosphoribosylamino)uracil + Ammonia (R03459, EC 3.5.4.26). Catalysed by diaminohydroxyphosphoribosylaminopyrimidine deaminase / 5-amino-6-(5-phosphoribosylamino)uracil reductase: ribD (HIV01_010050).
3) 5-Amino-6-(5'-phosphoribosylamino)uracil <=> 5-Amino-6-(5'-phospho-D-ribitylamino)uracil. 5-Amino-6-(5'-phospho-D-ribitylamino)uracil + NADP+ <=> 5-Amino-6-(5'-phosphoribosylamino)uracil + NADPH + H+ (R03458, EC 1.1.1.193). Catalysed by diaminohydroxyphosphoribosylaminopyrimidine deaminase / 5-amino-6-(5-phosphoribosylamino)uracil reductase: ribD.
4) 5-Amino-6-(5'-phospho-D-ribitylamino)uracil <=> 5-Amino-6-(1-D-ribitylamino)uracil. 5-Amino-6-(5'-phospho-D-ribitylamino)uracil + H2O <=> 5-Amino-6-(1-D-ribitylamino)uracil + Orthophosphate (R07280, EC 3.1.3.104). Catalysed by FMN hydrolase / 5-amino-6-(5-phospho-D-ribitylamino)uracil phosphatase: HIV01_011680.
5) New starting compound: D-Ribulose 5-phosphate <=> L-3,4-Dihydroxybutan-2-one 4-phosphate. D-Ribulose 5-phosphate <=> L-3,4-Dihydroxybutan-2-one 4-phosphate + Formate (R07281, EC 4.1.99.12). Catalysed by 3,4-dihydroxy 2-butanone 4-phosphate synthase / GTP cyclohydrolase II: ribB.
6) 5-Amino-6-(1-D-ribitylamino)uracil + L-3,4-Dihydroxybutan-2-one 4-phosphate <=> 6,7-Dimethyl-8-(D-ribityl)lumazine. 5-Amino-6-(1-D-ribitylamino)uracil + L-3,4-Dihydroxybutan-2-one 4-phosphate <=> 6,7-Dimethyl-8-(D-ribityl)lumazine + 2 H2O + Orthophosphate (R04457, EC 2.5.1.78). Catalysed by 6,7-dimethyl-8-ribityllumazine synthase: HIV01_010030.
7) 6,7-Dimethyl-8-(D-ribityl)lumazine <=> Riboflavin. 2 6,7-Dimethyl-8-(D-ribityl)lumazine <=> Riboflavin + 5-Amino-6-(1-D-ribitylamino)uracil (R00066, EC 2.5.1.9). Catalysed by riboflavin synthase: HIV01_010040.
8) Riboflavin <=> FMN. ATP + Riboflavin <=> ADP + FMN (R00549, EC 2.7.1.26). Catalysed by riboflavin kinase / FMN adenylyltransferase: HIV01_007080.
9) FMN <=> FAD. ATP + FMN <=> Diphosphate + FAD (R00161, EC 2.7.7.2). Catalysed by riboflavin kinase / FMN adenylyltransferase: HIV01_007080.

Heme biosynthesis, plants and bacteria, glutamate => heme (module M00121, complete in this genome):
1) L-Glutamate <=> L-Glutamyl-tRNA(Glu). tRNA(Glu) + L-Glutamate + ATP <=> L-Glutamyl-tRNA(Glu) + Diphosphate + AMP (R05578, EC 6.1.1.17). Catalysed by glutamyl-tRNA synthetase: gltX (HIV01_008455).
2) L-Glutamyl-tRNA(Glu) <=> (S)-4-Amino-5-oxopentanoate. L-Glutamyl-tRNA(Glu) + NADPH + H+ <=> (S)-4-Amino-5-oxopentanoate + tRNA(Glu) + NADP+ (R04109, EC 1.2.1.70). Catalysed by glutamyl-tRNA reductase: HIV01_008925.
3) (S)-4-Amino-5-oxopentanoate <=> 5-Aminolevulinate. 5-Aminolevulinate <=> (S)-4-Amino-5-oxopentanoate (R02272, EC 5.4.3.8). Catalysed by glutamate-1-semialdehyde 2,1-aminomutase: hemL (HIV01_016990).
4) 5-Aminolevulinate <=> Porphobilinogen. 2 5-Aminolevulinate <=> Porphobilinogen + 2 H2O (R00036, EC 4.2.1.24). Catalysed by porphobilinogen synthase: hemB (HIV01_012930).
5) Porphobilinogen <=> Hydroxymethylbilane. 4 Porphobilinogen + H2O <=> Hydroxymethylbilane + 4 Ammonia (R00084, EC 2.5.1.61). Catalysed by hydroxymethylbilane synthase: hemC (HIV01_011940).
6) Hydroxymethylbilane <=> Uroporphyrinogen III. Hydroxymethylbilane <=> Uroporphyrinogen III + H2O (R03165, EC 4.2.1.75). Catalysed by uroporphyrinogen-III synthase: HIV01_014560.
7) Uroporphyrinogen III <=> Coproporphyrinogen III. Uroporphyrinogen III <=> Coproporphyrinogen III + 4 CO2 (R03197, EC 4.1.1.37). Catalysed by uroporphyrinogen decarboxylase: HIV01_000065.
8) Coproporphyrinogen III <=> Protoporphyrinogen IX. Coproporphyrinogen III + Oxygen <=> Protoporphyrinogen IX + 2 CO2 + 2 H2O (R03220, EC 1.3.3.3). Catalysed by coproporphyrinogen III oxidase: hemF (HIV01_012715).
9) Protoporphyrinogen IX <=> Protoporphyrin. Reaction R03222 or R09489 or R12605.
10) Protoporphyrin <=> Heme. Protoporphyrin + Fe2+ <=> Heme + 2 H+ (R00310, EC 4.98.1.1). Catalysed by protoporphyrin/coproporphyrin ferrochelatase: hemH (HIV01_013315).

Deoxyribonucleotide biosynthesis, ADP/GDP/CDP/UDP => dATP/dGTP/dCTP/dUTP (module M00053, complete in this genome):
1) ADP <=> dADP. dADP + Thioredoxin disulfide + H2O <=> Thioredoxin + ADP (R02017, EC 1.17.4.1). Catalysed by ribonucleoside-diphosphate reductase alpha chain: HIV01_011650, HIV01_017360; ribonucleoside-diphosphate reductase beta chain: HIV01_017355.
2) dADP <=> dATP. ATP + dADP <=> ADP + dATP (R01137, EC 2.7.4.6). Catalysed by nucleoside-diphosphate kinase: ndk (HIV01_005545).
3) New starting compound: GDP <=> dGDP. dGDP + Thioredoxin disulfide + H2O <=> GDP + Thioredoxin (R02019, EC 1.17.4.1). Catalysed by ribonucleoside-diphosphate reductase alpha chain: HIV01_011650, HIV01_017360; ribonucleoside-diphosphate reductase beta chain: HIV01_017355.
4) dGDP <=> dGTP. ATP + dGDP <=> ADP + dGTP (R01857, EC 2.7.4.6). Catalysed by nucleoside-diphosphate kinase: ndk.
5) New starting compound: CDP <=> dCDP. dCDP + Thioredoxin disulfide + H2O <=> Thioredoxin + CDP (R02024, EC 1.17.4.1). Catalysed by ribonucleoside-diphosphate reductase alpha chain: HIV01_011650, HIV01_017360; ribonucleoside-diphosphate reductase beta chain: HIV01_017355.
6) dCDP <=> dCTP. ATP + dCDP <=> ADP + dCTP (R02326, EC 2.7.4.6). Catalysed by nucleoside-diphosphate kinase: ndk.
7) New starting compound: UDP <=> dUDP. dUDP + Thioredoxin disulfide + H2O <=> Thioredoxin + UDP (R02018, EC 1.17.4.1). Catalysed by ribonucleoside-diphosphate reductase alpha chain: HIV01_011650, HIV01_017360; ribonucleoside-diphosphate reductase beta chain: HIV01_017355.
8) dUDP <=> dUTP. ATP + dUDP <=> ADP + dUTP (R02331, EC 2.7.4.6). Catalysed by nucleoside-diphosphate kinase: ndk.

Citrate cycle, first carbon oxidation, oxaloacetate => 2-oxoglutarate (module M00010, complete in this genome):
1) Oxaloacetate + Acetyl-CoA <=> Citrate. Citrate + CoA <=> Acetyl-CoA + H2O + Oxaloacetate (R00351, EC 2.3.3.1, 2.3.3.5). Catalysed by citrate synthase: HIV01_017215; 2-methylcitrate synthase: prpC (HIV01_008610).
2) Citrate <=> Isocitrate. Citrate <=> cis-Aconitate + H2O (R01325, EC 4.2.1.3). Catalysed by aconitate hydratase 2 / 2-methylisocitrate dehydratase: acnB (HIV01_004460); aconitate hydratase A / 2-methylisocitrate dehydratase: acnA (HIV01_004445). Then: Isocitrate <=> cis-Aconitate + H2O (R01900, EC 4.2.1.3). Catalysed by aconitate hydratase 2 / 2-methylisocitrate dehydratase: acnB; aconitate hydratase A / 2-methylisocitrate dehydratase: acnA. Alternatively: Citrate <=> Isocitrate (R01324, EC 4.2.1.3). Catalysed by aconitate hydratase 2 / 2-methylisocitrate dehydratase: acnB; aconitate hydratase A / 2-methylisocitrate dehydratase: acnA.
3) Isocitrate <=> 2-Oxoglutarate. Isocitrate + NADP+ <=> Oxalosuccinate + NADPH + H+ (R01899, EC 1.1.1.42). Catalysed by isocitrate dehydrogenase: HIV01_014155. Then: Oxalosuccinate <=> 2-Oxoglutarate + CO2 (R00268, EC 1.1.1.42). Catalysed by isocitrate dehydrogenase: HIV01_014155. Alternatively: Isocitrate + NADP+ <=> 2-Oxoglutarate + CO2 + NADPH + H+ (R00267, EC 1.1.1.42). Catalysed by isocitrate dehydrogenase: HIV01_014155. Alternatively: Isocitrate + NAD+ <=> 2-Oxoglutarate + CO2 + NADH + H+ (R00709, EC 1.1.1.41). Catalysed by isocitrate dehydrogenase (NAD+): HIV01_001720.

Siroheme biosynthesis, glutamyl-tRNA => siroheme (module M00846, complete in this genome):
1) L-Glutamyl-tRNA(Glu) <=> (S)-4-Amino-5-oxopentanoate. Reaction R04109 (HIV01_008925), as in step 2 of module M00121.
2) (S)-4-Amino-5-oxopentanoate <=> 5-Aminolevulinate. Reaction R02272 (hemL), as in step 3 of module M00121.
3) 5-Aminolevulinate <=> Porphobilinogen. Reaction R00036 (hemB), as in step 4 of module M00121.
4) Porphobilinogen <=> Hydroxymethylbilane. Reaction R00084 (hemC), as in step 5 of module M00121.
5) Hydroxymethylbilane <=> Uroporphyrinogen III. Reaction R03165 (HIV01_014560), as in step 6 of module M00121.
6) Uroporphyrinogen III <=> Precorrin 2. 2 S-Adenosyl-L-methionine + Uroporphyrinogen III <=> 2 S-Adenosyl-L-homocysteine + Precorrin 2 (R03194, EC 2.1.1.107). Catalysed by uroporphyrin-III C-methyltransferase / precorrin-2 dehydrogenase / sirohydrochlorin ferrochelatase: cobA (HIV01_000315); uroporphyrin-III C-methyltransferase: HIV01_014555.
7) Precorrin 2 <=> Sirohydrochlorin. Precorrin 2 + NAD+ <=> Sirohydrochlorin + NADH + H+ (R03947, EC 1.3.1.76). Catalysed by uroporphyrin-III C-methyltransferase / precorrin-2 dehydrogenase / sirohydrochlorin ferrochelatase: cobA.
8) Sirohydrochlorin <=> Siroheme. Siroheme + 2 H+ <=> Fe2+ + Sirohydrochlorin (R02864, EC 4.99.1.4). Catalysed by uroporphyrin-III C-methyltransferase / precorrin-2 dehydrogenase / sirohydrochlorin ferrochelatase: cobA.

Arginine biosynthesis, glutamate => acetylcitrulline => arginine (module M00845, complete in this genome):
1) L-Glutamate <=> N-Acetyl-L-glutamate. Acetyl-CoA + L-Glutamate <=> CoA + N-Acetyl-L-glutamate (R00259, EC 2.3.1.1). Catalysed by bifunctional N-acetylglutamate synthase/kinase: HIV01_002505.
2) N-Acetyl-L-glutamate <=> N-Acetyl-L-glutamate 5-phosphate. ATP + N-Acetyl-L-glutamate <=> ADP + N-Acetyl-L-glutamate 5-phosphate (R02649, EC 2.7.2.8). Catalysed by bifunctional N-acetylglutamate synthase/kinase: HIV01_002505.
3) N-Acetyl-L-glutamate 5-phosphate <=> N-Acetyl-L-glutamate 5-semialdehyde. N-Acetyl-L-glutamate 5-semialdehyde + Orthophosphate + NADP+ <=> N-Acetyl-L-glutamate 5-phosphate + NADPH + H+ (R03443, EC 1.2.1.38). Catalysed by N-acetyl-gamma-glutamyl-phosphate reductase: HIV01_002515.
4) N-Acetyl-L-glutamate 5-semialdehyde <=> N-Acetylornithine. N-Acetylornithine + 2-Oxoglutarate <=> N-Acetyl-L-glutamate 5-semialdehyde + L-Glutamate (R02283, EC 2.6.1.11). Catalysed by acetylornithine/N-succinyldiaminopimelate aminotransferase: HIV01_016985.
5) N-Acetylornithine + Carbamoyl phosphate <=> N-Acetyl-L-citrulline. Carbamoyl phosphate + N-Acetylornithine <=> Orthophosphate + N-Acetyl-L-citrulline (R07245, EC 2.1.3.9). Catalysed by N-acetylornithine carbamoyltransferase: HIV01_002490.
6) N-Acetyl-L-citrulline <=> L-Citrulline. N-Acetyl-L-citrulline + H2O <=> Acetate + L-Citrulline (R09107, EC 3.5.1.16). Catalysed by acetylornithine deacetylase: HIV01_002500.
7) L-Citrulline + L-Aspartate <=> N-(L-Arginino)succinate. ATP + L-Citrulline + L-Aspartate <=> AMP + Diphosphate + N-(L-Arginino)succinate (R01954, EC 6.3.4.5). Catalysed by argininosuccinate synthase: HIV01_002495.
8) N-(L-Arginino)succinate <=> L-Arginine + Fumarate. N-(L-Arginino)succinate <=> Fumarate + L-Arginine (R01086, EC 4.3.2.1). Catalysed by argininosuccinate lyase: argH (HIV01_002520).

PreQ1 biosynthesis, GTP => 7-Aminomethyl-7-deazaguanine (module M00988, complete in this genome):
1) GTP <=> Formamidopyrimidine nucleoside triphosphate. Reaction R00428 (folE, HIV01_002440), as in step 1 of module M00126.
2) Formamidopyrimidine nucleoside triphosphate <=> 2,5-Diaminopyrimidine nucleoside triphosphate. Reaction R05046 (folE, HIV01_002440), as in step 2 of module M00126.
3) 2,5-Diaminopyrimidine nucleoside triphosphate <=> 2,5-Diamino-6-(5'-triphosphoryl-3',4'-trihydroxy-2'-oxopentyl)-amino-4-oxopyrimidine. Reaction R05048 (folE, HIV01_002440), as in step 3 of module M00126.
4) 2,5-Diamino-6-(5'-triphosphoryl-3',4'-trihydroxy-2'-oxopentyl)-amino-4-oxopyrimidine <=> 7,8-Dihydroneopterin 3'-triphosphate. Reaction R04639 (folE, HIV01_002440), as in step 4 of module M00126.
5) 7,8-Dihydroneopterin 3'-triphosphate <=> 6-Carboxy-5,6,7,8-tetrahydropterin. 7,8-Dihydroneopterin 3'-triphosphate + H2O <=> 6-Carboxy-5,6,7,8-tetrahydropterin + Acetaldehyde + Triphosphate (R09959, EC 4.1.2.50). Catalysed by 6-pyruvoyltetrahydropterin/6-carboxytetrahydropterin synthase: queD (HIV01_016515).
6) 6-Carboxy-5,6,7,8-tetrahydropterin <=> 7-Carboxy-7-carbaguanine. 6-Carboxy-5,6,7,8-tetrahydropterin <=> 7-Carboxy-7-carbaguanine + Ammonia (R10002, EC 4.3.99.3). Catalysed by 7-carboxy-7-deazaguanine synthase: queE (HIV01_009575).
7) 7-Carboxy-7-carbaguanine <=> 7-Cyano-7-carbaguanine. 2 ATP + Ammonia + 7-Carboxy-7-carbaguanine <=> 2 AMP + 2 Diphosphate + 7-Cyano-7-carbaguanine (R09978, EC 6.3.4.20). Catalysed by 7-cyano-7-deazaguanine synthase: queC (HIV01_009570).
8) 7-Cyano-7-carbaguanine <=> 7-Aminomethyl-7-carbaguanine. 7-Aminomethyl-7-carbaguanine + 2 NADP+ <=> 7-Cyano-7-carbaguanine + 2 NADPH + 2 H+ (R07605, EC 1.7.1.13). Catalysed by 7-cyano-7-deazaguanine reductase: queF (HIV01_014180).

Methylcitrate cycle (module M00982, complete in this genome):
1) Oxaloacetate + Propanoyl-CoA <=> 2-Methylcitrate. 2-Methylcitrate + CoA <=> Propanoyl-CoA + Oxaloacetate + H2O (R00931, EC 2.3.3.5). Catalysed by 2-methylcitrate synthase: prpC.
2) 2-Methylcitrate <=> 2-Methyl-trans-aconitate. 2-Methylcitrate <=> 2-Methyl-trans-aconitate + H2O (R11263, EC 4.2.1.117). Catalysed by 2-methylcitrate dehydratase (2-methyl-trans-aconitate forming): acnD (HIV01_012235).
3) 2-Methyl-trans-aconitate <=> (Z)-But-2-ene-1,2,3-tricarboxylate. Reaction R11264.
* Alternative to steps 2-3: 2-Methylcitrate <=> (Z)-But-2-ene-1,2,3-tricarboxylate. 2-Methylcitrate <=> (Z)-But-2-ene-1,2,3-tricarboxylate + H2O (R04424, EC 4.2.1.79). Catalysed by 2-methylcitrate dehydratase: HIV01_008555.
4) (Z)-But-2-ene-1,2,3-tricarboxylate <=> (2S,3R)-3-Hydroxybutane-1,2,3-tricarboxylate. (2S,3R)-3-Hydroxybutane-1,2,3-tricarboxylate <=> (Z)-But-2-ene-1,2,3-tricarboxylate + H2O (R04425, EC 4.2.1.99). Catalysed by aconitate hydratase 2 / 2-methylisocitrate dehydratase: acnB; aconitate hydratase A / 2-methylisocitrate dehydratase: acnA.
5) (2S,3R)-3-Hydroxybutane-1,2,3-tricarboxylate <=> Succinate. (2S,3R)-3-Hydroxybutane-1,2,3-tricarboxylate <=> Pyruvate + Succinate (R00409, EC 4.1.3.30). Catalysed by isocitrate/methylisocitrate lyase: aceA (HIV01_014740); methylisocitrate lyase: prpB (HIV01_008615).
6) Succinate <=> Fumarate. Quinone + Succinate <=> Hydroquinone + Fumarate (R02164, EC 1.3.5.1). Catalysed by succinate dehydrogenase flavoprotein subunit: HIV01_006155; succinate dehydrogenase iron-sulfur subunit: HIV01_006150; succinate dehydrogenase cytochrome b subunit: sdhC (HIV01_006165); succinate dehydrogenase membrane anchor subunit: sdhD (HIV01_006160).
7) Fumarate <=> (S)-Malate. (S)-Malate <=> Fumarate + H2O (R01082, EC 4.2.1.2). Catalysed by fumarate hydratase, class I: HIV01_006255; fumarate hydratase, class II: HIV01_003870.
8) (S)-Malate <=> Oxaloacetate. (S)-Malate + NAD+ <=> Oxaloacetate + NADH + H+ (R00342, EC 1.1.1.37). Catalysed by malate dehydrogenase: HIV01_008625.

UDP-MurNAc biosynthesis, Fru-6P => UDP-MurNAc (module M00995, complete in this genome):
1) D-Fructose 6-phosphate <=> D-Glucosamine 6-phosphate. L-Glutamine + D-Fructose 6-phosphate <=> L-Glutamate + D-Glucosamine 6-phosphate (R00768, EC 2.6.1.16). Catalysed by glutamine---fructose-6-phosphate transaminase (isomerizing): HIV01_014230, glmS (HIV01_016150).
2) D-Glucosamine 6-phosphate <=> alpha-D-Glucosamine 1-phosphate. alpha-D-Glucosamine 1-phosphate <=> D-Glucosamine 6-phosphate (R02060, EC 5.4.2.10). Catalysed by phosphoglucosamine mutase: glmM (HIV01_003135).
3) alpha-D-Glucosamine 1-phosphate <=> N-Acetyl-alpha-D-glucosamine 1-phosphate. Acetyl-CoA + alpha-D-Glucosamine 1-phosphate <=> CoA + N-Acetyl-alpha-D-glucosamine 1-phosphate (R05332, EC 2.3.1.157). Catalysed by bifunctional UDP-N-acetylglucosamine pyrophosphorylase / glucosamine-1-phosphate N-acetyltransferase: glmU (HIV01_016115).
4) N-Acetyl-alpha-D-glucosamine 1-phosphate <=> UDP-N-acetyl-alpha-D-glucosamine. UTP + N-Acetyl-alpha-D-glucosamine 1-phosphate <=> Diphosphate + UDP-N-acetyl-alpha-D-glucosamine (R00416, EC 2.7.7.23). Catalysed by bifunctional UDP-N-acetylglucosamine pyrophosphorylase / glucosamine-1-phosphate N-acetyltransferase: glmU.
5) UDP-N-acetyl-alpha-D-glucosamine <=> UDP-N-acetyl-3-(1-carboxyvinyl)-D-glucosamine. Phosphoenolpyruvate + UDP-N-acetyl-alpha-D-glucosamine <=> UDP-N-acetyl-3-(1-carboxyvinyl)-D-glucosamine + Orthophosphate (R00660, EC 2.5.1.7). Catalysed by UDP-N-acetylglucosamine 1-carboxyvinyltransferase: murA (HIV01_000240).
6) UDP-N-acetyl-3-(1-carboxyvinyl)-D-glucosamine <=> UDP-N-acetylmuramate. UDP-N-acetylmuramate + NAD+ <=> UDP-N-acetyl-3-(1-carboxyvinyl)-D-glucosamine + NADH + H+ (R03191, EC 1.3.1.98). Catalysed by UDP-N-acetylmuramate dehydrogenase: murB (HIV01_002215). Alternatively: UDP-N-acetylmuramate + NADP+ <=> UDP-N-acetyl-3-(1-carboxyvinyl)-D-glucosamine + NADPH + H+ (R03192, EC 1.3.1.98). Catalysed by UDP-N-acetylmuramate dehydrogenase: murB.

Tryptophan biosynthesis, chorismate => tryptophan (module M00023, complete in this genome):
1) Chorismate <=> Anthranilate. Chorismate + Ammonia <=> Anthranilate + Pyruvate + H2O (R00985, EC 4.1.3.27). Catalysed by anthranilate synthase component I: HIV01_010555; anthranilate synthase component II: HIV01_010505. Alternatively: Chorismate + L-Glutamine <=> Anthranilate + Pyruvate + L-Glutamate (R00986, EC 4.1.3.27). Catalysed by anthranilate synthase component I: HIV01_010555; anthranilate synthase component II: HIV01_010505.
2) Anthranilate <=> N-(5-Phospho-D-ribosyl)anthranilate. N-(5-Phospho-D-ribosyl)anthranilate + Diphosphate <=> Anthranilate + 5-Phospho-alpha-D-ribose 1-diphosphate (R01073, EC 2.4.2.18). Catalysed by anthranilate phosphoribosyltransferase: trpD (HIV01_010500).
3) N-(5-Phospho-D-ribosyl)anthranilate <=> 1-(2-Carboxyphenylamino)-1-deoxy-D-ribulose 5-phosphate (R03509, EC 5.3.1.24). Catalysed by phosphoribosylanthranilate isomerase: HIV01_003110.
4) 1-(2-Carboxyphenylamino)-1-deoxy-D-ribulose 5-phosphate <=> Indoleglycerol phosphate. 1-(2-Carboxyphenylamino)-1-deoxy-D-ribulose 5-phosphate <=> Indoleglycerol phosphate + CO2 + H2O (R03508, EC 4.1.1.48). Catalysed by indole-3-glycerol phosphate synthase: trpC (HIV01_010490).
5) Indoleglycerol phosphate <=> L-Tryptophan. L-Serine + Indoleglycerol phosphate <=> L-Tryptophan + D-Glyceraldehyde 3-phosphate + H2O (R02722, EC 4.2.1.20). Catalysed by tryptophan synthase alpha chain: trpA (HIV01_003125); tryptophan synthase beta chain: trpB (HIV01_003120).

Glyoxylate cycle (module M00012, complete in this genome):
1) Acetyl-CoA + Oxaloacetate <=> Citrate. Reaction R00351 (HIV01_017215, prpC), as in step 1 of module M00010.
2) Citrate <=> cis-Aconitate. Reaction R01325 (acnB, acnA), as in step 2 of module M00010.
3) cis-Aconitate <=> Isocitrate. Reaction R01900 (acnB, acnA), as in step 2 of module M00010.
4) Isocitrate <=> Glyoxylate. Isocitrate <=> Succinate + Glyoxylate (R00479, EC 4.1.3.1). Catalysed by isocitrate/methylisocitrate lyase: aceA.
5) Acetyl-CoA + Glyoxylate <=> (S)-Malate. (S)-Malate + CoA <=> Acetyl-CoA + H2O + Glyoxylate (R00472, EC 2.3.3.9). Catalysed by malate synthase: HIV01_014735.
6) (S)-Malate <=> Oxaloacetate. Reaction R00342 (HIV01_008625), as in step 8 of module M00982.

Threonine biosynthesis, aspartate => homoserine => threonine (module M00018, complete in this genome):
1) L-Aspartate <=> 4-Phospho-L-aspartate. Reaction R00480 (thrA), as in step 1 of module M00016.
2) 4-Phospho-L-aspartate <=> L-Aspartate 4-semialdehyde. Reaction R02291 (HIV01_003095), as in step 2 of module M00016.
3) L-Aspartate 4-semialdehyde <=> L-Homoserine. L-Homoserine + NAD+ <=> L-Aspartate 4-semialdehyde + NADH + H+ (R01773, EC 1.1.1.3). Catalysed by homoserine dehydrogenase: HIV01_018005; bifunctional aspartokinase / homoserine dehydrogenase 1: thrA. Alternatively: L-Homoserine + NADP+ <=> L-Aspartate 4-semialdehyde + NADPH + H+ (R01775, EC 1.1.1.3). Catalysed by homoserine dehydrogenase: HIV01_018005; bifunctional aspartokinase / homoserine dehydrogenase 1: thrA.
4) L-Homoserine <=> O-Phospho-L-homoserine. ATP + L-Homoserine <=> ADP + O-Phospho-L-homoserine (R01771, EC 2.7.1.39). Catalysed by homoserine kinase: HIV01_016880.
5) O-Phospho-L-homoserine <=> L-Threonine. O-Phospho-L-homoserine + H2O <=> L-Threonine + Orthophosphate (R01466, EC 4.2.3.1). Catalysed by threonine synthase: thrC (HIV01_016875), HIV01_017805.

Pyrimidine deoxyribonucleotide biosynthesis, UDP => dTTP (module M00938, complete in this genome):
1) UDP <=> dUDP. Reaction R02018 (HIV01_011650, HIV01_017360, HIV01_017355), as in step 7 of module M00053.
2) dUDP <=> dUTP. Reaction R02331 (ndk), as in step 8 of module M00053.
3) dUTP <=> dUMP. dUTP + H2O <=> dUMP + Diphosphate (R02100, EC 3.6.1.23). Catalysed by dUTP diphosphatase: dut (HIV01_014980).
4) dUMP <=> dTMP. dUMP + 5,10-Methylenetetrahydrofolate <=> Dihydrofolate + dTMP (R02101, EC 2.1.1.45). Catalysed by thymidylate synthase: HIV01_009225.
5) dTMP <=> dTDP. ATP + dTMP <=> ADP + dTDP (R02094, EC 2.7.4.9). Catalysed by dTMP kinase: HIV01_002010.
6) dTDP <=> dTTP. ATP + dTDP <=> ADP + dTTP (R02093, EC 2.7.4.6). Catalysed by nucleoside-diphosphate kinase: ndk.

Adenine ribonucleotide degradation, AMP => Urate (module M00958, complete in this genome):
1) AMP <=> IMP. Reaction R00181.
2) IMP <=> Inosine. IMP + H2O <=> Inosine + Orthophosphate (R01126, EC 3.1.3.5). Catalysed by 5'-nucleotidase: HIV01_003970; 5'/3'-nucleotidase: surE (HIV01_007935).
3) From the substrate of step 1: AMP <=> Adenosine. AMP + H2O <=> Adenosine + Orthophosphate (R00183, EC 3.1.3.5). Catalysed by 5'-nucleotidase: HIV01_003970; 5'/3'-nucleotidase: surE.
4) Adenosine <=> Inosine. Adenosine + H2O <=> Inosine + Ammonia (R01560, EC 3.5.4.4). Catalysed by purine-nucleoside/S-methyl-5'-thioadenosine phosphorylase / adenosine deaminase: pgeF (HIV01_009730).
5) Inosine <=> Hypoxanthine. Inosine + Orthophosphate <=> Hypoxanthine + alpha-D-Ribose 1-phosphate (R01863, EC 2.4.2.1). Catalysed by purine-nucleoside/S-methyl-5'-thioadenosine phosphorylase / adenosine deaminase: pgeF.
6) Hypoxanthine <=> Xanthine. Hypoxanthine + NAD+ + H2O <=> Xanthine + NADH + H+ (R01768, EC 1.17.1.4). Catalysed by xanthine dehydrogenase YagR molybdenum-binding subunit: HIV01_007035; xanthine dehydrogenase YagS FAD-binding subunit: HIV01_007040; xanthine dehydrogenase YagT iron-sulfur-binding subunit: paoA (HIV01_007045).
7) Xanthine <=> Urate. Xanthine + NAD+ + H2O <=> Urate + NADH + H+ (R02103, EC 1.17.1.4). Catalysed by xanthine dehydrogenase YagR molybdenum-binding subunit: HIV01_007035; xanthine dehydrogenase YagS FAD-binding subunit: HIV01_007040; xanthine dehydrogenase YagT iron-sulfur-binding subunit: paoA.

Guanine ribonucleotide biosynthesis, IMP => GDP,GTP (module M00050, complete in this genome):
1) IMP <=> Xanthosine 5'-phosphate. IMP + NAD+ + H2O <=> Xanthosine 5'-phosphate + NADH + H+ (R01130, EC 1.1.1.205). Catalysed by IMP dehydrogenase: guaB (HIV01_005480).
2) Xanthosine 5'-phosphate <=> GMP. ATP + Xanthosine 5'-phosphate + Ammonia <=> AMP + Diphosphate + GMP (R01230, EC 6.3.5.2). Catalysed by GMP synthase (glutamine-hydrolysing): guaA (HIV01_005475), HIV01_006450, HIV01_013345. Alternatively: ATP + Xanthosine 5'-phosphate + L-Glutamine + H2O <=> AMP + Diphosphate + GMP + L-Glutamate (R01231, EC 6.3.5.2). Catalysed by GMP synthase (glutamine-hydrolysing): guaA, HIV01_006450, HIV01_013345.
3) GMP <=> GDP. ATP + GMP <=> ADP + GDP (R00332, EC 2.7.4.8). Catalysed by guanylate kinase: gmk (HIV01_017145).
4) GDP <=> GTP. ATP + GDP <=> ADP + GTP (R00330, EC 2.7.4.6). Catalysed by nucleoside-diphosphate kinase: ndk.

Pyrimidine ribonucleotide biosynthesis, UMP => UDP/UTP,CDP/CTP (module M00052, complete in this genome):
1) UMP <=> UDP. ATP + UMP <=> ADP + UDP (R00158, EC 2.7.4.22). Catalysed by uridylate kinase: HIV01_007465.
2) UDP <=> UTP. ATP + UDP <=> ADP + UTP (R00156, EC 2.7.4.6). Catalysed by nucleoside-diphosphate kinase: ndk.
3) UTP <=> CTP. ATP + UTP + Ammonia <=> ADP + Orthophosphate + CTP (R00571, EC 6.3.4.2). Catalysed by CTP synthase: HIV01_007980. Alternatively: ATP + UTP + L-Glutamine + H2O <=> ADP + Orthophosphate + CTP + L-Glutamate (R00573, EC 6.3.4.2). Catalysed by CTP synthase: HIV01_007980.
4) CTP <=> CDP. ATP + CDP <=> ADP + CTP (R00570, EC 2.7.4.6). Catalysed by nucleoside-diphosphate kinase: ndk.

Glucuronate degradation, glucuronate => pyruvate + glyceraldehyde-3P (module M00061, complete in this genome):
1) D-Glucuronate <=> D-Fructuronate (R01482, EC 5.3.1.12). Catalysed by glucuronate isomerase: uxaC (HIV01_011030).
2) D-Fructuronate <=> D-Mannonate. D-Mannonate + NAD+ <=> D-Fructuronate + NADH + H+ (R02454, EC 1.1.1.57). Catalysed by fructuronate reductase: HIV01_011045.
3) D-Mannonate <=> 2-Dehydro-3-deoxy-D-gluconate. D-Mannonate <=> 2-Dehydro-3-deoxy-D-gluconate + H2O (R05606, EC 4.2.1.8). Catalysed by mannonate dehydratase: HIV01_011060.
4) 2-Dehydro-3-deoxy-D-gluconate <=> 2-Dehydro-3-deoxy-6-phospho-D-gluconate. ATP + 2-Dehydro-3-deoxy-D-gluconate <=> ADP + 2-Dehydro-3-deoxy-6-phospho-D-gluconate (R01541, EC 2.7.1.45). Catalysed by 2-dehydro-3-deoxygluconokinase: HIV01_012025.
5) 2-Dehydro-3-deoxy-6-phospho-D-gluconate <=> Pyruvate + D-Glyceraldehyde 3-phosphate. 2-Dehydro-3-deoxy-6-phospho-D-gluconate <=> D-Glyceraldehyde 3-phosphate + Pyruvate (R05605, EC 4.1.2.14). Catalysed by 2-dehydro-3-deoxyphosphogluconate aldolase / (4S)-4-hydroxy-2-oxoglutarate aldolase: eda (HIV01_012020), eda (HIV01_014255).

Histidine degradation, histidine => N-formiminoglutamate => glutamate (module M00045, complete in this genome):
1) L-Histidine <=> Urocanate. L-Histidine <=> Urocanate + Ammonia (R01168, EC 4.3.1.3). Catalysed by histidine ammonia-lyase: HIV01_002550.
2) Urocanate <=> 4-Imidazolone-5-propanoate. 4-Imidazolone-5-propanoate <=> Urocanate + H2O (R02914, EC 4.2.1.49). Catalysed by urocanate hydratase: hutU (HIV01_008360).
3) 4-Imidazolone-5-propanoate <=> N-Formimino-L-glutamate. 4-Imidazolone-5-propanoate + H2O <=> N-Formimino-L-glutamate (R02288, EC 3.5.2.7). Catalysed by imidazolonepropionase: HIV01_008410.
4) N-Formimino-L-glutamate <=> N-Formyl-L-glutamate. N-Formimino-L-glutamate + H2O <=> N-Formyl-L-glutamate + Ammonia (R02286, EC 3.5.3.13). Catalysed by formimidoylglutamate deiminase: HIV01_008405.
5) N-Formyl-L-glutamate <=> L-Glutamate. N-Formyl-L-glutamate + H2O <=> Formate + L-Glutamate (R00525, EC 3.5.1.68). Catalysed by N-formylglutamate deformylase: hutG (HIV01_008005).

Pentose phosphate pathway, oxidative phase, glucose-6P => ribulose-5P (module M00006, complete in this genome):
1) beta-D-Glucose 6-phosphate <=> D-Glucono-1,5-lactone 6-phosphate. beta-D-Glucose 6-phosphate + NADP+ <=> D-Glucono-1,5-lactone 6-phosphate + NADPH + H+ (R02736, EC 1.1.1.363, 1.1.1.49). Catalysed by glucose-6-phosphate 1-dehydrogenase: zwf (HIV01_014240). Alternatively: beta-D-Glucose 6-phosphate + NAD+ <=> D-Glucono-1,5-lactone 6-phosphate + NADH + H+ (R10907, EC 1.1.1.363). Catalysed by glucose-6-phosphate 1-dehydrogenase: zwf.
2) D-Glucono-1,5-lactone 6-phosphate <=> 6-Phospho-D-gluconate. D-Glucono-1,5-lactone 6-phosphate + H2O <=> 6-Phospho-D-gluconate (R02035, EC 3.1.1.31). Catalysed by 6-phosphogluconolactonase: pgl (HIV01_003725), pgl (HIV01_014245).
3) 6-Phospho-D-gluconate <=> D-Ribulose 5-phosphate. 6-Phospho-D-gluconate + NADP+ <=> D-Ribulose 5-phosphate + CO2 + NADPH + H+ (R01528, EC 1.1.1.44). Catalysed by 6-phosphogluconate dehydrogenase: gnd (HIV01_010960). Alternatively: 6-Phospho-D-gluconate + NAD+ <=> D-Ribulose 5-phosphate + CO2 + NADH + H+ (R10221, EC 1.1.1.343). Catalysed by 6-phosphogluconate dehydrogenase: gnd.

Pantothenate biosynthesis, valine/L-aspartate => pantothenate (module M00119, complete in this genome):
1) L-Valine <=> 3-Methyl-2-oxobutanoic acid. Reaction R01214 (HIV01_016850, HIV01_017585), as in step 5 of module M00019.
2) 3-Methyl-2-oxobutanoic acid <=> 2-Dehydropantoate. 5,10-Methylenetetrahydrofolate + 3-Methyl-2-oxobutanoic acid + H2O <=> Tetrahydrofolate + 2-Dehydropantoate (R01226, EC 2.1.2.11). Catalysed by 3-methyl-2-oxobutanoate hydroxymethyltransferase: panB (HIV01_002910).
3) 2-Dehydropantoate <=> (R)-Pantoate. (R)-Pantoate + NADP+ <=> 2-Dehydropantoate + NADPH + H+ (R02472, EC 1.1.1.169). Catalysed by 2-dehydropantoate 2-reductase: panE (HIV01_014060).
4) New starting compound: L-Aspartate <=> beta-Alanine. L-Aspartate <=> beta-Alanine + CO2 (R00489, EC 4.1.1.11). Catalysed by aspartate 1-decarboxylase: HIV01_002920.
5) (R)-Pantoate + beta-Alanine <=> Pantothenate. ATP + (R)-Pantoate + beta-Alanine <=> AMP + Diphosphate + Pantothenate (R02473, EC 6.3.2.1). Catalysed by pantoate--beta-alanine ligase: HIV01_002915.

Biotin biosynthesis, pimeloyl-ACP/CoA => biotin (module M00123, complete in this genome):
1) Pimeloyl-[acyl-carrier protein] <=> 8-Amino-7-oxononanoate. Pimeloyl-[acyl-carrier protein] + L-Alanine <=> 8-Amino-7-oxononanoate + Acyl-carrier protein + CO2 (R10124, EC 2.3.1.47). Catalysed by 8-amino-7-oxononanoate synthase: bioF (HIV01_013505).
2) New starting compound: Pimeloyl-CoA <=> 8-Amino-7-oxononanoate. Pimeloyl-CoA + L-Alanine <=> 8-Amino-7-oxononanoate + CoA + CO2 (R03210, EC 2.3.1.47). Catalysed by 8-amino-7-oxononanoate synthase: bioF.
